8-amino-7-oxononanoate biosynthesis I in Turicimonas muris
Subsystem of YL45 (AGStecher/OMM12-Resource), a genome-scale metabolic model of Turicimonas muris. It holds 56 reactions and 6 genes.

reaction | equation | compartment | EC | gene rule | PMID
Dodecanoyl-[acyl-carrier protein]:malonyl-CoA C-acyltransferase(decarboxylating, oxoacyl- and enoyl-reducing) | H+ + NADH + (2E)-Dodecenoyl-[acp] -> NAD + Dodecanoyl-ACP | cytosol | 1.3.1.9 | QQQ95969_1 or QQQ96344_1 or QQQ96967_1 | -
dodecanoyl-[acyl-carrier-protein]:malonyl-[acyl-carrier-protein] C-acyltransferase (decarboxylating) | H+ + Dodecanoyl-ACP + Malonyl-acyl-carrierprotein- -> CO2 + 3-oxotetradecanoyl-acp + ACP | cytosol | 2.3.1.179, 2.3.1.41 | QQQ95969_1 or QQQ96633_1 or QQQ96636_1 | -
(3R)-3-Hydroxytetradecanoyl-[acyl-carrier-protein]:NADP+ oxidoreductase | NADP + HMA <-> H+ + NADPH + 3-oxotetradecanoyl-acp | cytosol | 1.1.1.100 | QQQ95969_1 or QQQ96634_1 | -
(3R)-3-Hydroxybutanoyl-[acyl-carrier-protein] hydro-lyase | (R)-3-Hydroxybutanoyl-[acyl-carrier protein] -> H2O + But-2-enoyl-[acyl-carrier protein] | cytosol | 4.2.1.59, 4.2.1.58, 4.2.1.60, 4.2.1.61 | - | -
Butyryl-[acyl-carrier protein]:malonyl-CoA C-acyltransferase(decarboxylating, oxoacyl- and enoyl-reducing) | H+ + NADH + But-2-enoyl-[acyl-carrier protein] -> NAD + Butyryl-ACP | cytosol | 1.3.1.9 | QQQ95969_1 or QQQ96344_1 or QQQ96967_1 | -
butyryl-[acyl-carrier protein]:malonyl-[acyl-carrier-protein] C-acyltransferase (decarboxylating) | H+ + Butyryl-ACP + Malonyl-acyl-carrierprotein- -> CO2 + 3-Oxohexanoyl-[acp] + ACP | cytosol | 2.3.1.179, 2.3.1.41 | QQQ95969_1 or QQQ96633_1 or QQQ96636_1 | -
(3R)-3-Hydroxyhexanoyl-[acyl-carrier-protein]:NADP+ oxidoreductase | NADP + D-3-Hydroxyhexanoyl-[acp] <-> H+ + NADPH + 3-Oxohexanoyl-[acp] | cytosol | 1.1.1.100 | QQQ95969_1 or QQQ96634_1 | -
3-hydroxyacyl-[acyl-carrier-protein] dehydratase (n-C4:0) | (R)-3-Hydroxyacyl-[acyl-carrier protein] <-> H2O + But-2-enoyl-[acyl-carrier protein] | cytosol | 4.2.1.59, 4.2.1.58, 4.2.1.60, 4.2.1.61 | - | -
(3R)-3-Hydroxybutanoyl-[acyl-carrier-protein] hydro-lyase | D-3-Hydroxyhexanoyl-[acp] <-> H2O + (2E)-Hexenoyl-[acp] | cytosol | 2.3.1.86 | QQQ95969_1 | -
Hexanoyl-[acyl-carrier protein]:malonyl-CoA C-acyltransferase(decarboxylating, oxoacyl- and enoyl-reducing) | H+ + NADH + (2E)-Hexenoyl-[acp] -> NAD + Hexanoyl-ACP | cytosol | 1.3.1.9 | QQQ95969_1 or QQQ96344_1 or QQQ96967_1 | -
hexanoyl-[acyl-carrier protein]:malonyl-[acyl-carrier-protein] C-acyltransferase (decarboxylating) | H+ + Hexanoyl-ACP + Malonyl-acyl-carrierprotein- -> CO2 + 3-oxooctanoyl-acp + ACP | cytosol | 2.3.1.179, 2.3.1.41 | QQQ95969_1 or QQQ96633_1 or QQQ96636_1 | -
(3R)-3-Hydroxyoctanoyl-[acyl-carrier-protein]:NADP+ oxidoreductase | NADP + (R)-3-Hydroxyoctanoyl-[acyl-carrier protein] <-> H+ + NADPH + 3-oxooctanoyl-acp | cytosol | 1.1.1.100 | QQQ95969_1 or QQQ96634_1 | -
(3R)-3-Hydroxypalmitoyl-[acyl-carrier-protein] hydro-lyase | R-3-hydroxypalmitoyl-acyl-carrierprotein- <-> H2O + (2E)-Hexadecenoyl-[acp] | cytosol | 2.3.1.86 | QQQ95969_1 | -
Hexadecanoyl-[acyl-carrier protein]:malonyl-CoA C-acyltransferase(decarboxylating, oxoacyl- and enoyl-reducing) | H+ + NADH + (2E)-Hexadecenoyl-[acp] -> NAD + hexadecanoyl-acp | cytosol | 1.3.1.9 | QQQ95969_1 or QQQ96344_1 or QQQ96967_1 | -
trans hexadecenoyl-[acp] reductase | H+ + NADH + (2E)-Hexadecenoyl-[acp] -> NAD + Palmitoyl-ACP | cytosol | 1.3.1.9 | QQQ96344_1 or QQQ96967_1 | -
3-oxoacyl-[acyl-carrier-protein] synthase (n-C18:0) | H+ + Malonyl-acyl-carrierprotein- + Palmitoyl-ACP -> CO2 + ACP + 3-Oxooctadecanoyl-[acyl-carrier protein] | cytosol | 2.3.1.179, 2.3.1.41 | QQQ96636_1 | -
3-oxoacyl-[acyl-carrier-protein] reductase (n-C18:0) | H+ + NADPH + 3-Oxooctadecanoyl-[acyl-carrier protein] <-> NADP + R-3-Hydroxyoctadecanoyl-acyl-carrierprotein- | cytosol | 1.1.1.100 | QQQ96634_1 | -
3-hydroxyacyl-[acyl-carrier-protein] dehydratase (n-C18:0) | R-3-Hydroxyoctadecanoyl-acyl-carrierprotein- -> H2O + trans-octadec-2-enoyl-[acyl-carrier protein] | cytosol | 4.2.1.59, 4.2.1.58, 4.2.1.60, 4.2.1.61 | - | -
(3R)-3-Hydroxybutanoyl-[acyl-carrier-protein] hydro-lyase | (R)-3-Hydroxyoctanoyl-[acyl-carrier protein] -> H2O + (2E)-Octenoyl-[acp] | cytosol | 2.3.1.86 | QQQ95969_1 | -
Octanoyl-[acyl-carrier protein]:malonyl-CoA C-acyltransferase(decarboxylating, oxoacyl- and enoyl-reducing) | H+ + NADH + (2E)-Octenoyl-[acp] -> NAD + Octanoyl-ACP | cytosol | 1.3.1.9 | QQQ95969_1 or QQQ96344_1 or QQQ96967_1 | -
Octanoyl-[acyl-carrier protein]:malonyl-[acyl-carrier-protein] C-acyltransferase (decarboxylating) | H+ + Octanoyl-ACP + Malonyl-acyl-carrierprotein- -> CO2 + 3-oxodecanoyl-acp + ACP | cytosol | 2.3.1.179, 2.3.1.41 | QQQ95969_1 or QQQ96633_1 or QQQ96636_1 | -
(3R)-3-Hydroxydecanoyl-[acyl-carrier-protein]:NADP+ oxidoreductase | H+ + NADPH + 3-oxodecanoyl-acp -> NADP + (R)-3-Hydroxydecanoyl-[acyl-carrier protein] | cytosol | 1.1.1.100 | QQQ95969_1 or QQQ96634_1 | -
(3R)-3-Hydroxybutanoyl-[acyl-carrier-protein] hydro-lyase | (R)-3-Hydroxydecanoyl-[acyl-carrier protein] <-> H2O + (2E)-Decenoyl-[acp] | cytosol | 2.3.1.86 | QQQ95969_1 | -
Decanoyl-[acyl-carrier protein]:malonyl-CoA C-acyltransferase(decarboxylating, oxoacyl- and enoyl-reducing) | H+ + NADH + (2E)-Decenoyl-[acp] -> NAD + Decanoyl-ACP | cytosol | 1.3.1.9 | QQQ95969_1 or QQQ96344_1 or QQQ96967_1 | -
Decanoyl-[acyl-carrier protein]:malonyl-[acyl-carrier-protein] C-acyltransferase (decarboxylating) | H+ + Decanoyl-ACP + Malonyl-acyl-carrierprotein- -> CO2 + 3-oxododecanoyl-acp + ACP | cytosol | 2.3.1.179, 2.3.1.41 | QQQ95969_1 or QQQ96633_1 or QQQ96636_1 | -
(3R)-3-Hydroxydodecanoyl-[acyl-carrier-protein]:NADP+ oxidoreductase | NADP + D-3-Hydroxydodecanoyl-[acp] <-> H+ + NADPH + 3-oxododecanoyl-acp | cytosol | 1.1.1.100 | QQQ95969_1 or QQQ96634_1 | -
(3R)-3-Hydroxypalmitoyl-[acyl-carrier-protein] hydro-lyase | HMA <-> H2O + (2E)-Tetradecenoyl-[acp] | cytosol | 2.3.1.86 | QQQ95969_1 | -
Tetradecanoyl-[acyl-carrier protein]:malonyl-CoA C-acyltransferase(decarboxylating, oxoacyl- and enoyl-reducing) | H+ + NADH + (2E)-Tetradecenoyl-[acp] -> NAD + Myristoyl-ACP | cytosol | 1.3.1.9 | QQQ95969_1 or QQQ96344_1 or QQQ96967_1 | -
Tetradecanoyl-[acyl-carrier protein]:malonyl-[acyl-carrier-protein] C-acyltransferase (decarboxylating) | H+ + Myristoyl-ACP + Malonyl-acyl-carrierprotein- -> CO2 + 3-oxohexadecanoyl-acp + ACP | cytosol | 2.3.1.179, 2.3.1.41 | QQQ95969_1 or QQQ96633_1 or QQQ96636_1 | -
(3R)-3-Hydroxypalmitoyl-[acyl-carrier-protein]:NADP+ oxidoreductase | NADP + R-3-hydroxypalmitoyl-acyl-carrierprotein- <-> H+ + NADPH + 3-oxohexadecanoyl-acp | cytosol | 1.1.1.100 | QQQ95969_1 or QQQ96634_1 | -
(3R)-3-Hydroxybutanoyl-[acyl-carrier protein]:NADP+ oxidoreductase | NADP + (R)-3-Hydroxybutanoyl-[acyl-carrier protein] <-> H+ + NADPH + Acetoacetyl-ACP | cytosol | 1.1.1.100 | QQQ95969_1 or QQQ96634_1 | -
Acyl-[acyl-carrier-protein]:malonyl-[acyl-carrier-protein] C-acyltransferase (decarboxylating) | H+ + Malonyl-acyl-carrierprotein- + Acetyl-ACP -> CO2 + Acetoacetyl-ACP + ACP | cytosol | 2.3.1.179, 2.3.1.41 | QQQ95969_1 or QQQ96633_1 or QQQ96636_1 | -
acyl-[acyl-carrier-protein]:NAD+ oxidoreductase | H+ + NADH + trans-2,3-Dehydroacyl-[acyl-carrier protein] -> NAD + Acyl-[acyl-carrier protein] | cytosol | 1.3.1.9 | QQQ96344_1 or QQQ96967_1 | -
(3R)-3-Hydroxypalmitoyl-[acyl-carrier protein] hydro-lyase | R-3-hydroxypalmitoyl-acyl-carrierprotein- <-> H2O + 2-Hexadecenoyl-[acyl-carrier protein] | cytosol | 4.2.1.59, 4.2.1.58, 4.2.1.60, 4.2.1.61 | - | -
rxn07579 | H+ + NADH + (2E)-Octadecenoyl-[acp] -> NAD + Stearoyl-[acyl-carrier protein] | cytosol | 1.3.1.9 | QQQ96344_1 or QQQ96967_1 | -
3-oxoacyl-[acyl-carrier-protein] synthase (n-C12:1) | H+ + Malonyl-acyl-carrierprotein- + cis-dec-3-enoyl-[acyl-carrier protein] -> CO2 + ACP + 3-oxo-cis-dodec-5-enoyl-[acyl-carrier protein] | cytosol | 2.3.1.179, 2.3.1.41 | QQQ96636_1 | -
3-oxoacyl-[acyl-carrier-protein] reductase (n-C12:1) | H+ + NADPH + 3-oxo-cis-dodec-5-enoyl-[acyl-carrier protein] <-> NADP + (R)-3-hydroxy-cis-dodec-5-enoyl-[acyl-carrier protein] | cytosol | 1.1.1.100 | QQQ96634_1 | -
3-hydroxyacyl-[acyl-carrier-protein] dehydratase (n-C12:1) | (R)-3-hydroxy-cis-dodec-5-enoyl-[acyl-carrier protein] -> H2O + trans-3-cis-5-dodecenoyl-[acyl-carrier protein] | cytosol | 4.2.1.59, 4.2.1.58, 4.2.1.60, 4.2.1.61 | - | -
enoyl-[acyl-carrier-protein] reductase (NADH) (n-C12:1) | H+ + NADH + trans-3-cis-5-dodecenoyl-[acyl-carrier protein] <-> NAD + cis-dodec-5-enoyl-[acyl-carrier protein] | cytosol | 1.3.1.9 | QQQ96344_1 or QQQ96967_1 | -
3-oxoacyl-[acyl-carrier-protein] synthase (n-C14:1) | H+ + Malonyl-acyl-carrierprotein- + cis-dodec-5-enoyl-[acyl-carrier protein] -> CO2 + ACP + 3-oxo-cis-myristol-7-eoyl-[acyl-carrier protein] | cytosol | 2.3.1.179, 2.3.1.41 | QQQ96636_1 | -
3-oxoacyl-[acyl-carrier-protein] reductase (n-C14:1) | H+ + NADPH + 3-oxo-cis-myristol-7-eoyl-[acyl-carrier protein] <-> NADP + (R)-3-hydroxy-cis-myristol-7-eoyl-[acyl-carrier protein] | cytosol | 1.1.1.100 | QQQ96634_1 | -
3-hydroxyacyl-[acyl-carrier-protein] dehydratase (n-C14:1) | (R)-3-hydroxy-cis-myristol-7-eoyl-[acyl-carrier protein] -> H2O + trans-3-cis-7-myristoleoyl-[acyl-carrier protein] | cytosol | 4.2.1.59, 4.2.1.58, 4.2.1.60, 4.2.1.61 | - | -
enoyl-[acyl-carrier-protein] reductase (NADH) (n-C14:1) | H+ + NADH + trans-3-cis-7-myristoleoyl-[acyl-carrier protein] <-> NAD + Tetradecenoyl-ACP | cytosol | 1.3.1.9 | QQQ96344_1 or QQQ96967_1 | -
3-oxoacyl-[acyl-carrier-protein] synthase (n-C16:1) | H+ + Malonyl-acyl-carrierprotein- + Tetradecenoyl-ACP -> CO2 + ACP + 3-oxo-cis-palm-9-eoyl-[acyl-carrier protein] | cytosol | 2.3.1.179, 2.3.1.41 | QQQ96636_1 | -
3-oxoacyl-[acyl-carrier-protein] reductase (n-C16:1) | H+ + NADPH + 3-oxo-cis-palm-9-eoyl-[acyl-carrier protein] <-> NADP + (R)-3-hydroxy-cis-palm-9-eoyl-[acyl-carrier protein] | cytosol | 1.1.1.100 | QQQ96634_1 | -
3-hydroxyacyl-[acyl-carrier-protein] dehydratase (n-C16:1) | (R)-3-hydroxy-cis-palm-9-eoyl-[acyl-carrier protein] -> H2O + trans-3-cis-9-palmitoleoyl-[acyl-carrier protein] | cytosol | 4.2.1.59, 4.2.1.58, 4.2.1.60, 4.2.1.61 | - | -
enoyl-[acyl-carrier-protein] reductase (NADH) (n-C16:1) | H+ + NADH + trans-3-cis-9-palmitoleoyl-[acyl-carrier protein] <-> NAD + Hexadecenoyl-ACP | cytosol | 1.3.1.9 | QQQ96344_1 or QQQ96967_1 | -
3-oxoacyl-[acyl-carrier-protein] synthase (n-C18:1) | H+ + Malonyl-acyl-carrierprotein- + Hexadecenoyl-ACP -> CO2 + ACP + 3-oxo-cis-vacc-11-enoyl-[acyl-carrier protein] | cytosol | 2.3.1.179, 2.3.1.41 | QQQ96636_1 | -
3-oxoacyl-[acyl-carrier-protein] reductase (n-C18:1) | H+ + NADPH + 3-oxo-cis-vacc-11-enoyl-[acyl-carrier protein] <-> NADP + (R)-3-hydroxy-cis-vacc-11-enoyl-[acyl-carrier protein] | cytosol | 1.1.1.100 | QQQ96634_1 | -
3-hydroxyacyl-[acyl-carrier-protein] dehydratase (n-C18:1) | (R)-3-hydroxy-cis-vacc-11-enoyl-[acyl-carrier protein] -> H2O + trans-3-cis-11-vacceoyl-[acyl-carrier protein] | cytosol | 4.2.1.59, 4.2.1.58, 4.2.1.60, 4.2.1.61 | - | -
enoyl-[acyl-carrier-protein] reductase (NADH) (n-C18:1) | H+ + NADH + trans-3-cis-11-vacceoyl-[acyl-carrier protein] <-> NAD + Octadecenoyl-ACP | cytosol | 1.3.1.9 | QQQ96344_1 or QQQ96967_1 | -
b-ketoacyl synthetase (Iso-C14:0) | 12 H+ + 8 NADPH + 4 Malonyl-acyl-carrierprotein- + Iso-C6:0 ACP -> 4 H2O + 4 CO2 + 8 NADP + 4 ACP + Iso-C14:0 ACP | cytosol | 2.3.1.179, 2.3.1.41 | QQQ96636_1 | -
b-ketoacyl synthetase (Iso-C15:0) | 12 H+ + 8 NADPH + 4 Malonyl-acyl-carrierprotein- + Iso-C7:0 ACP -> 4 H2O + 4 CO2 + 8 NADP + 4 ACP + iso-C15:0 ACP | cytosol | 2.3.1.179, 2.3.1.41 | QQQ96636_1 | -
b-ketoacyl synthetase (C15:0) | 15 H+ + 10 NADPH + 5 Malonyl-acyl-carrierprotein- + Fatty Acid (n-C5:0 ACP) -> 5 H2O + 5 CO2 + 10 NADP + 5 ACP + pentadecanoyl-ACP (n-C15:0ACP) | cytosol | 2.3.1.179, 2.3.1.41 | QQQ96636_1 | -
b-ketoacyl synthetase (Iso-C16:0) | 15 H+ + 10 NADPH + 5 Malonyl-acyl-carrierprotein- + Iso-C6:0 ACP -> 5 H2O + 5 CO2 + 10 NADP + 5 ACP + Iso-C16:0 ACP | cytosol | 2.3.1.179, 2.3.1.41 | QQQ96636_1 | -
b-ketoacyl synthetase (C17:0) | 18 H+ + 12 NADPH + 6 Malonyl-acyl-carrierprotein- + Fatty Acid (n-C5:0 ACP) -> 6 H2O + 6 CO2 + 12 NADP + 6 ACP + heptadecanoyl-ACP (n-C17:0ACP) | cytosol | 2.3.1.179, 2.3.1.41 | QQQ96636_1 | -